Generic genome-scale metabolic model of Homo sapiens (QuantitativeBiology/ai-hackathon-humangem): Transport reactions (part 3 of 22)
Organism: Homo sapiens
4018 reactions and 538 genes.

292. transport of citrulline and lysine (cytosol to mitochondria)
   citrulline [mitochondria] + H+ [inner mitochondria] + lysine [cytosol] => citrulline [cytosol] + H+ [mitochondria] + lysine [mitochondria]
   Genes: SLC25A2
   Evidence: PMID 14598172

293. transport of citrulline and lysine (cytosol to extracellular)
   citrulline [cytosol] + lysine [extracellular] <=> citrulline [extracellular] + lysine [cytosol]
   Genes: SLC7A6 or SLC7A5
   Evidence: PMID 14770309, 14770310

294. transport of citrulline and histidine (cytosol to extracellular)
   citrulline [cytosol] + histidine [extracellular] <=> citrulline [extracellular] + histidine [cytosol]
   Genes: SLC7A6 or SLC7A5
   Evidence: PMID 14770309, 14770310

295. transport of citrulline and glycine (cytosol to extracellular)
   citrulline [extracellular] + glycine [cytosol] => citrulline [cytosol] + glycine [extracellular]
   Genes: SLC7A9 and SLC7A6 and SLC3A1
   Evidence: PMID 14770309, 14770310

296. transport of alanine and citrulline (cytosol to extracellular)
   alanine [extracellular] + citrulline [cytosol] + Na+ [extracellular] => alanine [cytosol] + citrulline [extracellular] + Na+ [cytosol]
   Genes: SLC7A6
   Evidence: PMID 14770309, 14770310

297. transport of citrulline and glutamine (cytosol to extracellular)
   citrulline [extracellular] + glutamine [cytosol] => citrulline [cytosol] + glutamine [extracellular]
   Genes: SLC7A9 and SLC7A6 and SLC3A1
   Evidence: PMID 14770309, 14770310

298. transport of citrulline and glutamine (cytosol to extracellular)
   citrulline [cytosol] + glutamine [extracellular] + Na+ [extracellular] => citrulline [extracellular] + glutamine [cytosol] + Na+ [cytosol]
   Genes: SLC7A6
   Evidence: PMID 14770309, 14770310

299. transport of citrulline and serine (cytosol to extracellular)
   citrulline [extracellular] + serine [cytosol] => citrulline [cytosol] + serine [extracellular]
   Genes: SLC7A9 and SLC7A6 and SLC3A1
   Evidence: PMID 14770309, 14770310

300. transport of citrulline and serine (cytosol to extracellular)
   citrulline [cytosol] + Na+ [extracellular] + serine [extracellular] => citrulline [extracellular] + Na+ [cytosol] + serine [cytosol]
   Genes: SLC7A6
   Evidence: PMID 14770309, 14770310

301. transport of citrulline and methionine (cytosol to extracellular)
   citrulline [extracellular] + methionine [cytosol] => citrulline [cytosol] + methionine [extracellular]
   Genes: SLC7A9 and SLC7A6 and SLC3A1
   Evidence: PMID 14770309, 14770310

302. transport of citrulline and methionine (cytosol to extracellular)
   citrulline [cytosol] + methionine [extracellular] + Na+ [extracellular] => citrulline [extracellular] + methionine [cytosol] + Na+ [cytosol]
   Genes: SLC7A6
   Evidence: PMID 14770309, 14770310

303. transport of citrulline and tryptophan (cytosol to extracellular)
   citrulline [extracellular] + tryptophan [cytosol] => citrulline [cytosol] + tryptophan [extracellular]
   Genes: SLC7A9 and SLC7A6 and SLC3A1
   Evidence: PMID 14770309, 14770310

304. transport of citrulline and phenylalanine (cytosol to extracellular)
   citrulline [cytosol] + Na+ [extracellular] + phenylalanine [extracellular] => citrulline [extracellular] + Na+ [cytosol] + phenylalanine [cytosol]
   Genes: SLC7A6
   Evidence: PMID 14770309, 14770310

305. transport of citrulline and phenylalanine (cytosol to extracellular)
   citrulline [extracellular] + phenylalanine [cytosol] => citrulline [cytosol] + phenylalanine [extracellular]
   Genes: SLC7A9 and SLC7A6 and SLC3A1
   Evidence: PMID 14770309, 14770310

306. transport of citrulline and tyrosine (cytosol to extracellular)
   citrulline [cytosol] + Na+ [extracellular] + tyrosine [extracellular] => citrulline [extracellular] + Na+ [cytosol] + tyrosine [cytosol]
   Genes: SLC7A6
   Evidence: PMID 14770309, 14770310

307. transport of citrulline and tyrosine (cytosol to extracellular)
   citrulline [extracellular] + tyrosine [cytosol] => citrulline [cytosol] + tyrosine [extracellular]
   Genes: SLC7A9 and SLC7A6 and SLC3A1
   Evidence: PMID 14770309, 14770310

308. transport of citrulline and cysteine (cytosol to extracellular)
   citrulline [cytosol] + cysteine [extracellular] + Na+ [extracellular] => citrulline [extracellular] + cysteine [cytosol] + Na+ [cytosol]
   Genes: SLC7A6
   Evidence: PMID 14770309, 14770310

309. transport of citrulline and cysteine (cytosol to extracellular)
   citrulline [extracellular] + cysteine [cytosol] => citrulline [cytosol] + cysteine [extracellular]
   Genes: SLC7A9 and SLC7A6 and SLC3A1
   Evidence: PMID 14770309, 14770310

310. transport of citrulline and leucine (cytosol to extracellular)
   citrulline [cytosol] + leucine [extracellular] + Na+ [extracellular] => citrulline [extracellular] + leucine [cytosol] + Na+ [cytosol]
   Evidence: PMID 14770309, 14770310

311. transport of citrulline and leucine (cytosol to extracellular)
   citrulline [extracellular] + leucine [cytosol] => citrulline [cytosol] + leucine [extracellular]
   Genes: SLC7A9 and SLC7A6 and SLC3A1
   Evidence: PMID 14770309, 14770310

312. transport of citrulline and proline (cytosol to extracellular)
   citrulline [cytosol] + Na+ [extracellular] + proline [extracellular] => citrulline [extracellular] + Na+ [cytosol] + proline [cytosol]
   Genes: SLC7A6
   Evidence: PMID 14770309, 14770310

313. transport of citrulline and proline (cytosol to extracellular)
   citrulline [extracellular] + proline [cytosol] => citrulline [cytosol] + proline [extracellular]
   Genes: SLC7A9 and SLC7A6 and SLC3A1
   Evidence: PMID 14770309, 14770310

314. transport of citrulline and threonine (cytosol to extracellular)
   citrulline [cytosol] + Na+ [extracellular] + threonine [extracellular] => citrulline [extracellular] + Na+ [cytosol] + threonine [cytosol]
   Genes: SLC7A6
   Evidence: PMID 14770309, 14770310

315. transport of asparagine and citrulline (cytosol to extracellular)
   asparagine [cytosol] + citrulline [extracellular] => asparagine [extracellular] + citrulline [cytosol]
   Genes: SLC7A9 and SLC7A6 and SLC3A1
   Evidence: PMID 14770309, 14770310

316. transport of asparagine (cytosol to extracellular)
   asparagine [extracellular] => asparagine [cytosol]
   Genes: (SLC7A8 and SLC3A2) or SLC7A5 or SLC36A1 or SLC43A1 or SLC7A7
   Evidence: PMID 12930836, 16288981, 911815, 10049700, 10574970, 11389679, 11557028, 11564694, 12824232, 14574404

317. transport of asparagine (cytosol to mitochondria)
   asparagine [cytosol] => asparagine [mitochondria]
   Evidence: PMID 11452978

318. transport of asparagine and glycine (cytosol to extracellular)
   asparagine [cytosol] + glycine [extracellular] <=> asparagine [extracellular] + glycine [cytosol]
   Evidence: PMID 14770309, 14770310

319. transport of asparagine (cytosol to extracellular)
   asparagine [extracellular] + Na+ [extracellular] => asparagine [cytosol] + Na+ [cytosol]
   Genes: SLC6A15 or SLC38A1 or SLC38A2 or SLC38A4
   Evidence: PMID 12845534, 10823827, 11452978, 15632147

320. transport of asparagine and glutamine (cytosol to extracellular)
   asparagine [cytosol] + glutamine [extracellular] <=> asparagine [extracellular] + glutamine [cytosol]
   Genes: SLC7A5
   Evidence: PMID 14770309, 14770310

321. transport of asparagine (cytosol to extracellular)
   asparagine [extracellular] + H+ [cytosol] + 2 Na+ [extracellular] => asparagine [cytosol] + H+ [extracellular] + 2 Na+ [cytosol]
   Genes: SLC38A5 or SLC38A3

322. transport of asparagine and serine (cytosol to extracellular)
   asparagine [cytosol] + serine [extracellular] <=> asparagine [extracellular] + serine [cytosol]
   Genes: SLC7A5
   Evidence: PMID 14770309, 14770310

323. transport of asparagine and methionine (cytosol to extracellular)
   asparagine [cytosol] + methionine [extracellular] <=> asparagine [extracellular] + methionine [cytosol]
   Genes: SLC7A5
   Evidence: PMID 14770309, 14770310

324. transport of asparagine and tryptophan (cytosol to extracellular)
   asparagine [cytosol] + tryptophan [extracellular] <=> asparagine [extracellular] + tryptophan [cytosol]
   Genes: SLC7A5
   Evidence: PMID 14770309, 14770310

325. transport of asparagine and phenylalanine (cytosol to extracellular)
   asparagine [cytosol] + phenylalanine [extracellular] <=> asparagine [extracellular] + phenylalanine [cytosol]
   Genes: SLC7A5
   Evidence: PMID 14770309, 14770310

326. transport of asparagine and tyrosine (cytosol to extracellular)
   asparagine [cytosol] + tyrosine [extracellular] <=> asparagine [extracellular] + tyrosine [cytosol]
   Genes: SLC7A5
   Evidence: PMID 14770309, 14770310

327. transport of asparagine and cysteine (cytosol to extracellular)
   asparagine [cytosol] + cysteine [extracellular] <=> asparagine [extracellular] + cysteine [cytosol]
   Genes: SLC7A5
   Evidence: PMID 14770309, 14770310

328. transport of asparagine and leucine (cytosol to extracellular)
   asparagine [cytosol] + leucine [extracellular] <=> asparagine [extracellular] + leucine [cytosol]
   Genes: SLC7A5
   Evidence: PMID 14770309, 14770310

329. transport of asparagine and proline (cytosol to extracellular)
   asparagine [cytosol] + proline [extracellular] <=> asparagine [extracellular] + proline [cytosol]
   Genes: SLC7A5
   Evidence: PMID 14770309, 14770310

330. transport of asparagine and valine (cytosol to extracellular)
   asparagine [cytosol] + valine [extracellular] <=> asparagine [extracellular] + valine [cytosol]
   Genes: SLC7A5
   Evidence: PMID 14770309, 14770310

331. transport of asparagine and threonine (cytosol to extracellular)
   asparagine [cytosol] + threonine [extracellular] <=> asparagine [extracellular] + threonine [cytosol]
   Genes: SLC7A5
   Evidence: PMID 14770309, 14770310

332. transport of asparagine and homoserine (cytosol to extracellular)
   asparagine [cytosol] + homoserine [extracellular] <=> asparagine [extracellular] + homoserine [cytosol]
   Genes: SLC7A5
   Evidence: PMID 14770309, 14770310

333. transport of asparagine and isoleucine (cytosol to extracellular)
   asparagine [cytosol] + isoleucine [extracellular] <=> asparagine [extracellular] + isoleucine [cytosol]
   Genes: SLC7A5
   Evidence: PMID 14770309, 14770310

334. transport of asparagine and glycine (cytosol to extracellular)
   asparagine [extracellular] + glycine [cytosol] + Na+ [extracellular] => asparagine [cytosol] + glycine [extracellular] + Na+ [cytosol]
   Genes: SLC7A6
   Evidence: PMID 14770309, 14770310

335. transport of asparagine and glycine (cytosol to extracellular)
   asparagine [cytosol] + glycine [extracellular] + Na+ [extracellular] => asparagine [extracellular] + glycine [cytosol] + Na+ [cytosol]
   Evidence: PMID 14770309, 14770310

336. transport of asparagine and glutamine (cytosol to extracellular)
   asparagine [extracellular] + glutamine [cytosol] + Na+ [extracellular] => asparagine [cytosol] + glutamine [extracellular] + Na+ [cytosol]
   Genes: SLC1A5
   Evidence: PMID 14770309, 14770310

337. transport of asparagine and glutamine (cytosol to extracellular)
   asparagine [cytosol] + glutamine [extracellular] + Na+ [extracellular] => asparagine [extracellular] + glutamine [cytosol] + Na+ [cytosol]
   Genes: SLC1A5
   Evidence: PMID 14770309, 14770310

338. transport of asparagine and serine (cytosol to extracellular)
   asparagine [extracellular] + Na+ [extracellular] + serine [cytosol] => asparagine [cytosol] + Na+ [cytosol] + serine [extracellular]
   Genes: SLC7A6 or SLC1A5
   Evidence: PMID 14770309, 14770310

339. transport of asparagine and serine (cytosol to extracellular)
   asparagine [cytosol] + Na+ [extracellular] + serine [extracellular] => asparagine [extracellular] + Na+ [cytosol] + serine [cytosol]
   Genes: SLC1A5
   Evidence: PMID 14770309, 14770310

340. transport of asparagine and cysteine (cytosol to extracellular)
   asparagine [extracellular] + cysteine [cytosol] + Na+ [extracellular] => asparagine [cytosol] + cysteine [extracellular] + Na+ [cytosol]
   Genes: SLC1A5
   Evidence: PMID 14770309, 14770310

341. transport of asparagine and methionine (cytosol to extracellular)
   asparagine [cytosol] + methionine [extracellular] + Na+ [extracellular] => asparagine [extracellular] + methionine [cytosol] + Na+ [cytosol]
   Genes: SLC7A6 or SLC7A5
   Evidence: PMID 14770309, 14770310

342. transport of asparagine and proline (cytosol to extracellular)
   asparagine [extracellular] + Na+ [extracellular] + proline [cytosol] => asparagine [cytosol] + Na+ [cytosol] + proline [extracellular]
   Evidence: PMID 14770309, 14770310

343. transport of asparagine and tryptophan (cytosol to extracellular)
   asparagine [cytosol] + Na+ [extracellular] + tryptophan [extracellular] => asparagine [extracellular] + Na+ [cytosol] + tryptophan [cytosol]
   Genes: SLC7A5
   Evidence: PMID 14770309, 14770310

344. transport of asparagine and valine (cytosol to extracellular)
   asparagine [extracellular] + Na+ [extracellular] + valine [cytosol] => asparagine [cytosol] + Na+ [cytosol] + valine [extracellular]
   Evidence: PMID 14770309, 14770310

345. transport of asparagine and phenylalanine (cytosol to extracellular)
   asparagine [cytosol] + Na+ [extracellular] + phenylalanine [extracellular] => asparagine [extracellular] + Na+ [cytosol] + phenylalanine [cytosol]
   Genes: SLC7A6
   Evidence: PMID 14770309, 14770310

346. transport of asparagine and threonine (cytosol to extracellular)
   asparagine [extracellular] + Na+ [extracellular] + threonine [cytosol] => asparagine [cytosol] + Na+ [cytosol] + threonine [extracellular]
   Genes: SLC7A6 or SLC1A5
   Evidence: PMID 14770309, 14770310

347. transport of asparagine and tyrosine (cytosol to extracellular)
   asparagine [cytosol] + Na+ [extracellular] + tyrosine [extracellular] => asparagine [extracellular] + Na+ [cytosol] + tyrosine [cytosol]
   Genes: SLC7A6
   Evidence: PMID 14770309, 14770310

348. transport of asparagine and homoserine (cytosol to extracellular)
   asparagine [extracellular] + homoserine [cytosol] + Na+ [extracellular] => asparagine [cytosol] + homoserine [extracellular] + Na+ [cytosol]
   Evidence: PMID 14770309, 14770310

349. transport of asparagine and cysteine (cytosol to extracellular)
   asparagine [cytosol] + cysteine [extracellular] + Na+ [extracellular] => asparagine [extracellular] + cysteine [cytosol] + Na+ [cytosol]
   Genes: SLC1A5 or SLC1A4
   Evidence: PMID 14770309, 14770310

350. transport of asparagine and isoleucine (cytosol to extracellular)
   asparagine [extracellular] + isoleucine [cytosol] + Na+ [extracellular] => asparagine [cytosol] + isoleucine [extracellular] + Na+ [cytosol]
   Evidence: PMID 14770309, 14770310

351. transport of asparagine and leucine (cytosol to extracellular)
   asparagine [cytosol] + leucine [extracellular] + Na+ [extracellular] => asparagine [extracellular] + leucine [cytosol] + Na+ [cytosol]
   Genes: SLC7A6
   Evidence: PMID 14770309, 14770310

352. transport of asparagine and lysine (cytosol to extracellular)
   asparagine [extracellular] + lysine [cytosol] + Na+ [extracellular] => asparagine [cytosol] + lysine [extracellular] + Na+ [cytosol]
   Genes: SLC7A6
   Evidence: PMID 14770309, 14770310

353. transport of asparagine and proline (cytosol to extracellular)
   asparagine [cytosol] + Na+ [extracellular] + proline [extracellular] => asparagine [extracellular] + Na+ [cytosol] + proline [cytosol]
   Evidence: PMID 14770309, 14770310

354. transport of asparagine and ornithine (cytosol to extracellular)
   asparagine [extracellular] + Na+ [extracellular] + ornithine [cytosol] => asparagine [cytosol] + Na+ [cytosol] + ornithine [extracellular]
   Genes: SLC7A6
   Evidence: PMID 14770309, 14770310

355. transport of asparagine and valine (cytosol to extracellular)
   asparagine [cytosol] + Na+ [extracellular] + valine [extracellular] => asparagine [extracellular] + Na+ [cytosol] + valine [cytosol]
   Evidence: PMID 14770309, 14770310

356. transport of asparagine and histidine (cytosol to extracellular)
   asparagine [extracellular] + histidine [cytosol] + Na+ [extracellular] => asparagine [cytosol] + histidine [extracellular] + Na+ [cytosol]
   Genes: SLC7A6
   Evidence: PMID 14770309, 14770310

357. transport of asparagine and threonine (cytosol to extracellular)
   asparagine [cytosol] + Na+ [extracellular] + threonine [extracellular] => asparagine [extracellular] + Na+ [cytosol] + threonine [cytosol]
   Genes: SLC1A5
   Evidence: PMID 14770309, 14770310

358. transport of asparagine (cytosol to extracellular)
   asparagine [extracellular] + H+ [cytosol] + Na+ [extracellular] => asparagine [cytosol] + H+ [extracellular] + Na+ [cytosol]
   Genes: SLC38A5 or SLC38A1 or SLC38A2 or SLC38A4
   Evidence: PMID 12845534

359. transport of asparagine and homoserine (cytosol to extracellular)
   asparagine [cytosol] + homoserine [extracellular] + Na+ [extracellular] => asparagine [extracellular] + homoserine [cytosol] + Na+ [cytosol]
   Evidence: PMID 14770309, 14770310

360. Transport of L-Asparagine by Atb0 Transporter
   asparagine [extracellular] + chloride [extracellular] + 2 Na+ [extracellular] => asparagine [cytosol] + chloride [cytosol] + 2 Na+ [cytosol]
   Genes: SLC6A14
   Evidence: PMID 18195088

361. transport of asparagine and isoleucine (cytosol to extracellular)
   asparagine [cytosol] + isoleucine [extracellular] + Na+ [extracellular] => asparagine [extracellular] + isoleucine [cytosol] + Na+ [cytosol]
   Genes: SLC7A6
   Evidence: PMID 14770309, 14770310

362. Asparagine Transport by B0At3
   asparagine [extracellular] + chloride [extracellular] + Na+ [extracellular] => asparagine [cytosol] + chloride [cytosol] + Na+ [cytosol]
   Genes: CLTRN and SLC6A18

363. transport of asparagine and lysine (cytosol to extracellular)
   asparagine [cytosol] + lysine [extracellular] => asparagine [extracellular] + lysine [cytosol]
   Genes: SLC7A9 and SLC7A6 and SLC3A1
   Evidence: PMID 14770309, 14770310

364. transport of lysine and ornithine (cytosol to extracellular)
   lysine [cytosol] + ornithine [extracellular] <=> lysine [extracellular] + ornithine [cytosol]
   Genes: SLC7A6 or SLC7A5
   Evidence: PMID 14770309, 14770310

365. transport of lysine (cytosol to extracellular)
   lysine [extracellular] => lysine [cytosol]
   Genes: SLC7A2 or SLC7A1 or SLC7A3
   Evidence: PMID 17466261, 7718542, 10049700, 10072483, 10391915, 10574970, 11004451, 11311135, 11389679, 11557028, 11564694, 11742812, 11827462, 12117417, 12824232, 14574404, 14770310, 7690540, 9751058, 9759917, 12883891, 16288981, 1904693, 4424190, 6432599, 9868191, 15465786, 16082501

366. transport of glycine and lysine (cytosol to extracellular)
   glycine [extracellular] + lysine [cytosol] + Na+ [extracellular] => glycine [cytosol] + lysine [extracellular] + Na+ [cytosol]
   Genes: SLC7A6
   Evidence: PMID 14770309, 14770310

367. transport of glutamine and glycine (cytosol to extracellular)
   glutamine [cytosol] + glycine [extracellular] <=> glutamine [extracellular] + glycine [cytosol]
   Genes: SLC7A5
   Evidence: PMID 14770309, 14770310

368. transport of glutamine (cytosol to extracellular)
   glutamine [cytosol] <=> glutamine [extracellular]
   Genes: (SLC7A8 and SLC3A2) or SLC7A5 or SLC36A1 or SLC43A1 or SLC7A7
   Evidence: PMID 12930836, 16288981, 911815, 10049700, 10574970, 11389679, 11557028, 11564694, 12824232, 14574404

369. transport of glutamine (cytosol to extracellular)
   glutamine [extracellular] + Na+ [extracellular] => glutamine [cytosol] + Na+ [cytosol]
   Genes: SLC6A15 or SLC1A5 or SLC38A1 or SLC38A2 or SLC38A4 or SLC6A19
   Evidence: PMID 12845534, 10823827, 11452978, 15632147

370. L-Glutamine Transport via Electroneutral Transporter
   glutamine [cytosol] => glutamine [mitochondria]

371. transport of glutamine (cytosol to mitochondria)
   glutamine [mitochondria] + H+ [inner mitochondria] => glutamine [cytosol] + H+ [mitochondria]

372. transport of glutamine (cytosol to mitochondria)
   glutamine [cytosol] + H+ [inner mitochondria] => glutamine [mitochondria] + H+ [mitochondria]
   Evidence: PMID 11004451, 2015813

373. transport of glutamine and serine (cytosol to extracellular)
   glutamine [cytosol] + serine [extracellular] <=> glutamine [extracellular] + serine [cytosol]
   Genes: SLC7A5 or SLC7A10 or SLC3A2
   Evidence: PMID 14770309, 14770310

374. transport of glutamine and methionine (cytosol to extracellular)
   glutamine [cytosol] + methionine [extracellular] <=> glutamine [extracellular] + methionine [cytosol]
   Genes: SLC7A5
   Evidence: PMID 14770309, 14770310

375. transport of glutamine and tryptophan (cytosol to extracellular)
   glutamine [cytosol] + tryptophan [extracellular] <=> glutamine [extracellular] + tryptophan [cytosol]
   Genes: SLC7A5
   Evidence: PMID 14770309, 14770310

376. transport of glutamine and phenylalanine (cytosol to extracellular)
   glutamine [cytosol] + phenylalanine [extracellular] <=> glutamine [extracellular] + phenylalanine [cytosol]
   Genes: SLC7A5
   Evidence: PMID 14770309, 14770310

377. transport of glutamine and tyrosine (cytosol to extracellular)
   glutamine [cytosol] + tyrosine [extracellular] <=> glutamine [extracellular] + tyrosine [cytosol]
   Genes: SLC7A5
   Evidence: PMID 14770309, 14770310

378. transport of cysteine and glutamine (cytosol to extracellular)
   cysteine [cytosol] + glutamine [extracellular] <=> cysteine [extracellular] + glutamine [cytosol]
   Genes: (SLC7A10 and SLC3A2) or (SLC7A5 and SLC3A2)
   Evidence: PMID 14770309, 14770310

379. transport of cysteine (cytosol to extracellular)
   cysteine [extracellular] => cysteine [cytosol]
   Genes: (SLC7A8 and SLC3A2) or SLC7A5 or SLC7A10 or SLC43A1 or SLC7A7 or SLC7A3
   Evidence: PMID 12930836, 16288981, 911815, 10049700, 10574970, 11389679, 11557028, 11564694, 12824232, 14574404

380. transport of cysteine (cytosol to mitochondria)
   cysteine [cytosol] => cysteine [mitochondria]
   Evidence: PMID 911815, 12930836, 16288981

381. transport of cysteine and glycine (cytosol to extracellular)
   cysteine [cytosol] + glycine [extracellular] <=> cysteine [extracellular] + glycine [cytosol]
   Genes: (SLC7A8 and SLC3A2) or SLC7A5
   Evidence: PMID 14770309, 14770310

382. transport of cysteine and serine (cytosol to extracellular)
   cysteine [cytosol] + serine [extracellular] <=> cysteine [extracellular] + serine [cytosol]
   Genes: SLC7A5
   Evidence: PMID 14770309, 14770310

383. transport of cysteine and methionine (cytosol to extracellular)
   cysteine [cytosol] + methionine [extracellular] <=> cysteine [extracellular] + methionine [cytosol]
   Genes: SLC7A5
   Evidence: PMID 14770309, 14770310

384. transport of cysteine and tryptophan (cytosol to extracellular)
   cysteine [cytosol] + tryptophan [extracellular] <=> cysteine [extracellular] + tryptophan [cytosol]
   Genes: SLC7A5
   Evidence: PMID 14770309, 14770310

385. transport of cysteine and phenylalanine (cytosol to extracellular)
   cysteine [cytosol] + phenylalanine [extracellular] <=> cysteine [extracellular] + phenylalanine [cytosol]
   Genes: SLC7A5
   Evidence: PMID 14770309, 14770310

386. transport of cysteine and tyrosine (cytosol to extracellular)
   cysteine [cytosol] + tyrosine [extracellular] <=> cysteine [extracellular] + tyrosine [cytosol]
   Genes: SLC7A5
   Evidence: PMID 14770309, 14770310

387. transport of cysteine and leucine (cytosol to extracellular)
   cysteine [extracellular] + leucine [cytosol] => cysteine [cytosol] + leucine [extracellular]
   Genes: SLC7A9 and SLC3A1
   Evidence: PMID 14770309, 14770310

388. transport of cysteine and proline (cytosol to extracellular)
   cysteine [cytosol] + proline [extracellular] <=> cysteine [extracellular] + proline [cytosol]
   Genes: SLC7A5
   Evidence: PMID 14770309, 14770310

389. transport of cysteine and valine (cytosol to extracellular)
   cysteine [cytosol] + valine [extracellular] <=> cysteine [extracellular] + valine [cytosol]
   Genes: SLC7A5
   Evidence: PMID 14770309, 14770310

390. transport of cysteine and threonine (cytosol to extracellular)
   cysteine [cytosol] + threonine [extracellular] <=> cysteine [extracellular] + threonine [cytosol]
   Genes: SLC7A5
   Evidence: PMID 14770309, 14770310

391. transport of cysteine and homoserine (cytosol to extracellular)
   cysteine [cytosol] + homoserine [extracellular] <=> cysteine [extracellular] + homoserine [cytosol]
   Genes: SLC7A5
   Evidence: PMID 14770309, 14770310

392. transport of cysteine and isoleucine (cytosol to extracellular)
   cysteine [cytosol] + isoleucine [extracellular] <=> cysteine [extracellular] + isoleucine [cytosol]
   Genes: SLC7A5
   Evidence: PMID 14770309, 14770310

393. transport of cysteine and glycine (cytosol to extracellular)
   cysteine [extracellular] + glycine [cytosol] + Na+ [extracellular] => cysteine [cytosol] + glycine [extracellular] + Na+ [cytosol]
   Genes: SLC7A6
   Evidence: PMID 14770309, 14770310

394. transport of cysteine and glycine (cytosol to extracellular)
   cysteine [cytosol] + glycine [extracellular] + Na+ [extracellular] => cysteine [extracellular] + glycine [cytosol] + Na+ [cytosol]
   Genes: SLC7A6 or SLC7A5
   Evidence: PMID 14770309, 14770310

395. transport of cysteine and glutamine (cytosol to extracellular)
   cysteine [extracellular] + glutamine [cytosol] + Na+ [extracellular] => cysteine [cytosol] + glutamine [extracellular] + Na+ [cytosol]
   Genes: SLC7A6 or SLC1A5 or SLC1A4
   Evidence: PMID 14770309, 14770310

396. transport of cysteine and glutamine (cytosol to extracellular)
   cysteine [cytosol] + glutamine [extracellular] + Na+ [extracellular] => cysteine [extracellular] + glutamine [cytosol] + Na+ [cytosol]
   Genes: SLC7A6 or SLC1A5
   Evidence: PMID 14770309, 14770310

397. transport of cysteine and serine (cytosol to extracellular)
   cysteine [extracellular] + Na+ [extracellular] + serine [cytosol] => cysteine [cytosol] + Na+ [cytosol] + serine [extracellular]
   Genes: SLC1A5 or SLC1A4
   Evidence: PMID 14770309, 14770310

398. transport of cysteine and serine (cytosol to extracellular)
   cysteine [cytosol] + Na+ [extracellular] + serine [extracellular] => cysteine [extracellular] + Na+ [cytosol] + serine [cytosol]
   Genes: SLC7A6 or SLC1A5 or SLC1A4
   Evidence: PMID 14770309, 14770310

399. transport of cysteine and methionine (cytosol to extracellular)
   cysteine [extracellular] + methionine [cytosol] + Na+ [extracellular] => cysteine [cytosol] + methionine [extracellular] + Na+ [cytosol]
   Genes: SLC7A6
   Evidence: PMID 14770309, 14770310

400. transport of cysteine and methionine (cytosol to extracellular)
   cysteine [cytosol] + methionine [extracellular] + Na+ [extracellular] => cysteine [extracellular] + methionine [cytosol] + Na+ [cytosol]
   Genes: SLC7A5
   Evidence: PMID 14770309, 14770310

401. transport of cysteine and tryptophan (cytosol to extracellular)
   cysteine [extracellular] + Na+ [extracellular] + tryptophan [cytosol] => cysteine [cytosol] + Na+ [cytosol] + tryptophan [extracellular]
   Genes: SLC7A6
   Evidence: PMID 14770309, 14770310

402. transport of cysteine and tryptophan (cytosol to extracellular)
   cysteine [cytosol] + Na+ [extracellular] + tryptophan [extracellular] => cysteine [extracellular] + Na+ [cytosol] + tryptophan [cytosol]
   Genes: SLC7A5
   Evidence: PMID 14770309, 14770310

403. transport of cysteine and phenylalanine (cytosol to extracellular)
   cysteine [extracellular] + Na+ [extracellular] + phenylalanine [cytosol] => cysteine [cytosol] + Na+ [cytosol] + phenylalanine [extracellular]
   Evidence: PMID 14770309, 14770310

404. transport of cysteine and phenylalanine (cytosol to extracellular)
   cysteine [cytosol] + Na+ [extracellular] + phenylalanine [extracellular] => cysteine [extracellular] + Na+ [cytosol] + phenylalanine [cytosol]
   Evidence: PMID 14770309, 14770310

405. transport of cysteine and tyrosine (cytosol to extracellular)
   cysteine [extracellular] + Na+ [extracellular] + tyrosine [cytosol] => cysteine [cytosol] + Na+ [cytosol] + tyrosine [extracellular]
   Evidence: PMID 14770309, 14770310

406. transport of cysteine and tyrosine (cytosol to extracellular)
   cysteine [cytosol] + Na+ [extracellular] + tyrosine [extracellular] => cysteine [extracellular] + Na+ [cytosol] + tyrosine [cytosol]
   Genes: SLC7A6
   Evidence: PMID 14770309, 14770310

407. transport of cysteine and leucine (cytosol to extracellular)
   cysteine [extracellular] + leucine [cytosol] + Na+ [extracellular] => cysteine [cytosol] + leucine [extracellular] + Na+ [cytosol]
   Genes: SLC7A6
   Evidence: PMID 14770309, 14770310

408. transport of cysteine and leucine (cytosol to extracellular)
   cysteine [cytosol] + leucine [extracellular] + Na+ [extracellular] => cysteine [extracellular] + leucine [cytosol] + Na+ [cytosol]
   Genes: SLC7A6
   Evidence: PMID 14770309, 14770310

409. transport of cysteine and proline (cytosol to extracellular)
   cysteine [extracellular] + Na+ [extracellular] + proline [cytosol] => cysteine [cytosol] + Na+ [cytosol] + proline [extracellular]
   Genes: SLC7A6
   Evidence: PMID 14770309, 14770310

410. transport of cysteine and threonine (cytosol to extracellular)
   cysteine [cytosol] + Na+ [extracellular] + threonine [extracellular] => cysteine [extracellular] + Na+ [cytosol] + threonine [cytosol]
   Genes: SLC1A5 or SLC1A4
   Evidence: PMID 14770309, 14770310

411. transport of cysteine and valine (cytosol to extracellular)
   cysteine [extracellular] + Na+ [extracellular] + valine [cytosol] => cysteine [cytosol] + Na+ [cytosol] + valine [extracellular]
   Evidence: PMID 14770309, 14770310

412. transport of cysteine and isoleucine (cytosol to extracellular)
   cysteine [cytosol] + isoleucine [extracellular] + Na+ [extracellular] => cysteine [extracellular] + isoleucine [cytosol] + Na+ [cytosol]
   Genes: SLC7A6
   Evidence: PMID 14770309, 14770310

413. transport of cysteine and threonine (cytosol to extracellular)
   cysteine [extracellular] + Na+ [extracellular] + threonine [cytosol] => cysteine [cytosol] + Na+ [cytosol] + threonine [extracellular]
   Genes: SLC1A5 or SLC1A4
   Evidence: PMID 14770309, 14770310

414. transport of cysteine and lysine (cytosol to extracellular)
   cysteine [cytosol] + lysine [extracellular] => cysteine [extracellular] + lysine [cytosol]
   Genes: SLC7A9 and SLC7A6 and SLC3A1
   Evidence: PMID 14770309, 14770310

415. transport of cysteine and homoserine (cytosol to extracellular)
   cysteine [extracellular] + homoserine [cytosol] + Na+ [extracellular] => cysteine [cytosol] + homoserine [extracellular] + Na+ [cytosol]
   Evidence: PMID 14770309, 14770310

416. transport of cysteine and ornithine (cytosol to extracellular)
   cysteine [cytosol] + ornithine [extracellular] => cysteine [extracellular] + ornithine [cytosol]
   Genes: SLC7A9 and SLC7A6 and SLC3A1
   Evidence: PMID 14770309, 14770310

417. transport of cysteine and isoleucine (cytosol to extracellular)
   cysteine [extracellular] + isoleucine [cytosol] + Na+ [extracellular] => cysteine [cytosol] + isoleucine [extracellular] + Na+ [cytosol]
   Genes: SLC7A6
   Evidence: PMID 14770309, 14770310

418. transport of cysteine and histidine (cytosol to extracellular)
   cysteine [cytosol] + histidine [extracellular] => cysteine [extracellular] + histidine [cytosol]
   Genes: SLC7A9 and SLC7A6 and SLC3A1
   Evidence: PMID 14770309, 14770310

419. transport of cysteine and lysine (cytosol to extracellular)
   cysteine [extracellular] + lysine [cytosol] + Na+ [extracellular] => cysteine [cytosol] + lysine [extracellular] + Na+ [cytosol]
   Genes: SLC7A6
   Evidence: PMID 14770309, 14770310

420. transport of cysteine (cytosol to extracellular)
   cysteine [extracellular] + H+ [cytosol] + Na+ [extracellular] <=> cysteine [cytosol] + H+ [extracellular] + Na+ [cytosol]
   Genes: SLC38A5
   Evidence: PMID 12845534, 4652039, 18195088

421. transport of glycine and lysine (cytosol to extracellular)
   glycine [cytosol] + lysine [extracellular] => glycine [extracellular] + lysine [cytosol]
   Genes: SLC7A9 and SLC7A6 and SLC3A1
   Evidence: PMID 14770309, 14770310

422. transport of glycine (cytosol to extracellular)
   glycine [extracellular] => glycine [cytosol]
   Genes: (SLC7A8 and SLC3A2) or SLC7A5 or SLC36A1 or SLC7A10 or SLC43A1 or SLC6A18
   Evidence: PMID 12930836, 16288981, 911815, 10049700, 10574970, 11389679, 11557028, 11564694, 12824232, 14574404

423. transport of glycine and serine (cytosol to extracellular)
   glycine [cytosol] + serine [extracellular] <=> glycine [extracellular] + serine [cytosol]
   Genes: SLC7A5 or SLC7A10 or SLC3A2
   Evidence: PMID 14770309, 14770310

424. transport of glycine (cytosol to extracellular)
   glycine [extracellular] + Na+ [extracellular] => glycine [cytosol] + Na+ [cytosol]
   Genes: SLC38A1 or SLC38A2 or SLC38A4 or SLC6A19
   Evidence: PMID 12845534, 10823827, 11452978, 15632147

425. transport of glycine and methionine (cytosol to extracellular)
   glycine [cytosol] + methionine [extracellular] <=> glycine [extracellular] + methionine [cytosol]
   Genes: SLC7A5
   Evidence: PMID 14770309, 14770310

426. transport of chloride and glycine (cytosol to extracellular)
   chloride [extracellular] + glycine [extracellular] + 3 Na+ [extracellular] => chloride [cytosol] + glycine [cytosol] + 3 Na+ [cytosol]
   Genes: SLC6A5

427. transport of glycine and tryptophan (cytosol to extracellular)
   glycine [cytosol] + tryptophan [extracellular] <=> glycine [extracellular] + tryptophan [cytosol]
   Genes: SLC7A5
   Evidence: PMID 14770309, 14770310

428. transport of glycine and phenylalanine (cytosol to extracellular)
   glycine [cytosol] + phenylalanine [extracellular] <=> glycine [extracellular] + phenylalanine [cytosol]
   Genes: SLC7A5
   Evidence: PMID 14770309, 14770310

429. transport of glycine and tyrosine (cytosol to extracellular)
   glycine [cytosol] + tyrosine [extracellular] <=> glycine [extracellular] + tyrosine [cytosol]
   Genes: SLC7A5
   Evidence: PMID 14770309, 14770310

430. transport of glycine and leucine (cytosol to extracellular)
   glycine [cytosol] + leucine [extracellular] <=> glycine [extracellular] + leucine [cytosol]
   Genes: SLC7A5
   Evidence: PMID 14770309, 14770310

431. transport of glycine and valine (cytosol to extracellular)
   glycine [cytosol] + valine [extracellular] <=> glycine [extracellular] + valine [cytosol]
   Genes: SLC7A5
   Evidence: PMID 14770309, 14770310

432. transport of glycine and threonine (cytosol to extracellular)
   glycine [cytosol] + threonine [extracellular] <=> glycine [extracellular] + threonine [cytosol]
   Genes: SLC7A5 or SLC7A10 or SLC3A2
   Evidence: PMID 14770309, 14770310

433. transport of glycine and homoserine (cytosol to extracellular)
   glycine [cytosol] + homoserine [extracellular] <=> glycine [extracellular] + homoserine [cytosol]
   Genes: SLC7A5
   Evidence: PMID 14770309, 14770310

434. transport of glycine and isoleucine (cytosol to extracellular)
   glycine [cytosol] + isoleucine [extracellular] <=> glycine [extracellular] + isoleucine [cytosol]
   Genes: SLC7A5
   Evidence: PMID 14770309, 14770310

435. transport of glutamine and glycine (cytosol to extracellular)
   glutamine [cytosol] + glycine [extracellular] + Na+ [extracellular] => glutamine [extracellular] + glycine [cytosol] + Na+ [cytosol]
   Genes: SLC7A6
   Evidence: PMID 14770309, 14770310

436. transport of glutamine and leucine (cytosol to extracellular)
   glutamine [cytosol] + leucine [extracellular] <=> glutamine [extracellular] + leucine [cytosol]
   Genes: SLC7A5
   Evidence: PMID 14770309, 14770310

437. transport of glutamine and proline (cytosol to extracellular)
   glutamine [cytosol] + proline [extracellular] <=> glutamine [extracellular] + proline [cytosol]
   Genes: SLC7A5
   Evidence: PMID 14770309, 14770310

438. transport of glutamine and valine (cytosol to extracellular)
   glutamine [cytosol] + valine [extracellular] <=> glutamine [extracellular] + valine [cytosol]
   Genes: SLC7A5
   Evidence: PMID 14770309, 14770310

439. transport of glutamine and threonine (cytosol to extracellular)
   glutamine [cytosol] + threonine [extracellular] <=> glutamine [extracellular] + threonine [cytosol]
   Genes: SLC7A5 or SLC7A10 or SLC3A2
   Evidence: PMID 14770309, 14770310

440. transport of glutamine and homoserine (cytosol to extracellular)
   glutamine [cytosol] + homoserine [extracellular] <=> glutamine [extracellular] + homoserine [cytosol]
   Genes: SLC7A5
   Evidence: PMID 14770309, 14770310

441. transport of glutamine and isoleucine (cytosol to extracellular)
   glutamine [cytosol] + isoleucine [extracellular] <=> glutamine [extracellular] + isoleucine [cytosol]
   Genes: SLC7A5
   Evidence: PMID 14770309, 14770310

442. transport of glutamine and glycine (cytosol to extracellular)
   glutamine [extracellular] + glycine [cytosol] + Na+ [extracellular] => glutamine [cytosol] + glycine [extracellular] + Na+ [cytosol]
   Genes: SLC7A5
   Evidence: PMID 14770309, 14770310

443. transport of glutamine and serine (cytosol to extracellular)
   glutamine [cytosol] + Na+ [extracellular] + serine [extracellular] => glutamine [extracellular] + Na+ [cytosol] + serine [cytosol]
   Genes: SLC1A5
   Evidence: PMID 14770309, 14770310